Galactose metabolism in Eubacterium cellulosolvens 6
Subsystem of EMBL GEMs Eubacterium cellulosolvens 6, a genome-scale metabolic model of Eubacterium cellulosolvens 6. It holds 4 reactions and 3 genes.
The model file names no subsystems; reactions are grouped by the subsystem or pathway that their identifiers have in BiGG, VMH, KEGG or MetaCyc, so a group may be only a fragment of its pathway.

1. Galactose 1 phosphate uridylyltransferase (GALT), EC 2.7.7.64
   Alpha-D-Galactose 1-phosphate + H+ + UTP <-> Diphosphate + UDPgalactose  (cytosol)
   Genes: WP_004603265.1

2. Raffinose galactohydrolase (RAFGH), EC 3.2.1.22
   H2O + Raffinose -> D-Galactose + Sucrose  (cytosol)
   Genes: WP_004602571.1

3. Beta-glucuronidase (tryptophanyl) (GLCAASE3)
   H2O + Tryptophanyl-beta-D-glucuronide -> D-Glucuronate + H+ + L-Tryptophan  (cytosol)
   Genes: WP_004602574.1

4. Glucuronosyltransferase (tryptophanyl) (GLCURT)
   L-Tryptophan + UDP-D-glucuronate <-> UDP + Tryptophanyl-beta-D-glucuronide  (cytosol)